# Metabolic pathways - Nocardia yunnanensis (part 2 of 9)
KEGG pathway nyu01100
Organism: Nocardia yunnanensis (Prokaryotes > Bacteria > Actinomycetota > Nocardia)
Genes are placed on KEGG's reference pathway by orthology. The organism may not use every step.

Meromycolic acid biosynthesis, initiation and elongation FAS II (KasA) (module M00885, complete in this genome):
14. Ultra-long-chain mono-unsaturated (3R)-3-hydroxyacyl-[acyl-carrier protein] <=> Ultra-long-chain mono-unsaturated trans-2-enoyl-[acyl-carrier protein]. Ultra-long-chain mono-unsaturated (3R)-3-hydroxyacyl-[acyl-carrier protein] <=> Ultra-long-chain mono-unsaturated trans-2-enoyl-[acyl-carrier protein] + H2O (R13268, EC 4.2.1.-). Catalysed by meromycolic acid (3R)-3-hydroxyacyl-[acyl-carrier protein] dehydratase HadAB: hadB, D7D52_30400.
15. Ultra-long-chain mono-unsaturated trans-2-enoyl-[acyl-carrier protein] <=> Ultra-long-chain mono-unsaturated acyl-[acyl-carrier protein]. Ultra-long-chain mono-unsaturated acyl-[acyl-carrier protein] + NAD+ <=> Ultra-long-chain mono-unsaturated trans-2-enoyl-[acyl-carrier protein] + NADH + H+ (R13269, EC 1.3.1.118). Catalysed by meromycolic acid enoyl-[acyl-carrier protein] reductase: fabI.

Pentose phosphate pathway (Pentose phosphate cycle) (module M00004, complete in this genome):
1. beta-D-Glucose 6-phosphate <=> D-Glucono-1,5-lactone 6-phosphate. beta-D-Glucose 6-phosphate + NADP+ <=> D-Glucono-1,5-lactone 6-phosphate + NADPH + H+ (R02736, EC 1.1.1.363, 1.1.1.49). Catalysed by glucose-6-phosphate 1-dehydrogenase: D7D52_12270. Alternatively: beta-D-Glucose 6-phosphate + NAD+ <=> D-Glucono-1,5-lactone 6-phosphate + NADH + H+ (R10907, EC 1.1.1.363). Catalysed by glucose-6-phosphate 1-dehydrogenase: D7D52_12270.
2. D-Glucono-1,5-lactone 6-phosphate <=> 6-Phospho-D-gluconate. D-Glucono-1,5-lactone 6-phosphate + H2O <=> 6-Phospho-D-gluconate (R02035, EC 3.1.1.31). Catalysed by 6-phosphogluconolactonase: pgl (D7D52_12260).
3. 6-Phospho-D-gluconate <=> D-Ribulose 5-phosphate. 6-Phospho-D-gluconate + NADP+ <=> D-Ribulose 5-phosphate + CO2 + NADPH + H+ (R01528, EC 1.1.1.44). Catalysed by 6-phosphogluconate dehydrogenase: gnd (D7D52_21435), gndA (D7D52_36205). Alternatively: 6-Phospho-D-gluconate + NAD+ <=> D-Ribulose 5-phosphate + CO2 + NADH + H+ (R10221, EC 1.1.1.343). Catalysed by 6-phosphogluconate dehydrogenase: gnd, gndA.
4. D-Ribulose 5-phosphate <=> D-Xylulose 5-phosphate. Reaction R01529 (rpe), as in step 13 of module M00165.
5. From the product of step 3: D-Ribulose 5-phosphate <=> D-Ribose 5-phosphate. Reaction R01056 (D7D52_26810, D7D52_27025), as in step 12 of module M00165.
6. D-Ribose 5-phosphate + D-Xylulose 5-phosphate <=> Sedoheptulose 7-phosphate + D-Glyceraldehyde 3-phosphate. Reaction R01641 (D7D52_12280), as in step 11 of module M00165.
7. Sedoheptulose 7-phosphate + D-Glyceraldehyde 3-phosphate <=> D-Erythrose 4-phosphate + D-Fructose 6-phosphate. Reaction R08575 (tal), as in step 9 of module M00165.
8. D-Erythrose 4-phosphate + D-Xylulose 5-phosphate <=> D-Fructose 6-phosphate + D-Glyceraldehyde 3-phosphate. Reaction R01067 (D7D52_12280), as in step 7 of module M00165.
9. D-Fructose 6-phosphate <=> alpha-D-Glucose 6-phosphate. alpha-D-Glucose 6-phosphate <=> D-Fructose 6-phosphate (R13199, EC 5.3.1.9). Catalysed by glucose-6-phosphate isomerase: D7D52_03125.
10. alpha-D-Glucose 6-phosphate <=> beta-D-Glucose 6-phosphate (R02739, EC 5.3.1.9). Catalysed by glucose-6-phosphate isomerase: D7D52_03125.

Valine/isoleucine biosynthesis, pyruvate => valine / 2-oxobutanoate => isoleucine (module M00019, complete in this genome):
1. Pyruvate <=> (S)-2-Acetolactate. (S)-2-Acetolactate + CO2 <=> 2 Pyruvate (R00226, EC 2.2.1.6). Catalysed by acetolactate synthase I/II/III large subunit: D7D52_08660, D7D52_10815, D7D52_21700; acetolactate synthase I/III small subunit: ilvN (D7D52_08655).
2. (S)-2-Acetolactate <=> 3-Hydroxy-3-methyl-2-oxobutanoic acid (R05071, EC 1.1.1.86). Catalysed by ketol-acid reductoisomerase: ilvC (D7D52_08650).
3. 3-Hydroxy-3-methyl-2-oxobutanoic acid => (R)-2,3-Dihydroxy-3-methylbutanoate. (R)-2,3-Dihydroxy-3-methylbutanoate + NADP+ <=> 3-Hydroxy-3-methyl-2-oxobutanoic acid + NADPH + H+ (R04440, EC 1.1.1.86). Catalysed by ketol-acid reductoisomerase: ilvC.
Alternative to steps 2-3: (S)-2-Acetolactate => (R)-2,3-Dihydroxy-3-methylbutanoate. (R)-2,3-Dihydroxy-3-methylbutanoate + NADP+ <=> (S)-2-Acetolactate + NADPH + H+ (R04439, EC 1.1.1.86). Catalysed by ketol-acid reductoisomerase: ilvC.
4. (R)-2,3-Dihydroxy-3-methylbutanoate <=> 3-Methyl-2-oxobutanoic acid. (R)-2,3-Dihydroxy-3-methylbutanoate <=> 3-Methyl-2-oxobutanoic acid + H2O (R04441, EC 4.2.1.9). Catalysed by dihydroxy-acid dehydratase: D7D52_08670, D7D52_33375.
5. 3-Methyl-2-oxobutanoic acid <=> L-Valine. L-Valine + 2-Oxoglutarate <=> 3-Methyl-2-oxobutanoic acid + L-Glutamate (R01214, EC 2.6.1.42). Catalysed by branched-chain amino acid aminotransferase: D7D52_18500.
6. New starting compound: 2-Oxobutanoate <=> (S)-2-Aceto-2-hydroxybutanoate. Pyruvate + 2-Oxobutanoate <=> (S)-2-Aceto-2-hydroxybutanoate + CO2 (R08648, EC 2.2.1.6). Catalysed by acetolactate synthase I/II/III large subunit: D7D52_08660, D7D52_10815, D7D52_21700; acetolactate synthase I/III small subunit: ilvN.
7. (S)-2-Aceto-2-hydroxybutanoate <=> (R)-3-Hydroxy-3-methyl-2-oxopentanoate (R05069, EC 1.1.1.86). Catalysed by ketol-acid reductoisomerase: ilvC.
8. (R)-3-Hydroxy-3-methyl-2-oxopentanoate => (R)-2,3-Dihydroxy-3-methylpentanoate. (R)-2,3-Dihydroxy-3-methylpentanoate + NADP+ <=> (R)-3-Hydroxy-3-methyl-2-oxopentanoate + NADPH + H+ (R05068, EC 1.1.1.86). Catalysed by ketol-acid reductoisomerase: ilvC.
9. (R)-2,3-Dihydroxy-3-methylpentanoate <=> (S)-3-Methyl-2-oxopentanoic acid. (R)-2,3-Dihydroxy-3-methylpentanoate <=> (S)-3-Methyl-2-oxopentanoic acid + H2O (R05070, EC 4.2.1.9). Catalysed by dihydroxy-acid dehydratase: D7D52_08670, D7D52_33375.
10. (S)-3-Methyl-2-oxopentanoic acid <=> L-Isoleucine. L-Isoleucine + 2-Oxoglutarate <=> (S)-3-Methyl-2-oxopentanoic acid + L-Glutamate (R02199, EC 2.6.1.42). Catalysed by branched-chain amino acid aminotransferase: D7D52_18500.

De novo purine biosynthesis, PRPP + glutamine => IMP (module M00048, complete in this genome):
1. 5-Phospho-alpha-D-ribose 1-diphosphate + L-Glutamine <=> 5-Phosphoribosylamine. 5-Phosphoribosylamine + Diphosphate + L-Glutamate <=> L-Glutamine + 5-Phospho-alpha-D-ribose 1-diphosphate + H2O (R01072, EC 2.4.2.14). Catalysed by amidophosphoribosyltransferase: D7D52_04990.
2. 5-Phosphoribosylamine <=> 5'-Phosphoribosylglycinamide. ATP + 5-Phosphoribosylamine + Glycine <=> ADP + Orthophosphate + 5'-Phosphoribosylglycinamide (R04144, EC 6.3.4.13). Catalysed by phosphoribosylamine---glycine ligase: purD (D7D52_04855).
3. 5'-Phosphoribosylglycinamide <=> 5'-Phosphoribosyl-N-formylglycinamide. 10-Formyltetrahydrofolate + 5'-Phosphoribosylglycinamide <=> Tetrahydrofolate + 5'-Phosphoribosyl-N-formylglycinamide (R04325, EC 2.1.2.2). Catalysed by phosphoribosylglycinamide formyltransferase 1: D7D52_03095.
4. 5'-Phosphoribosyl-N-formylglycinamide <=> 2-(Formamido)-N1-(5'-phosphoribosyl)acetamidine. ATP + 5'-Phosphoribosyl-N-formylglycinamide + L-Glutamine + H2O <=> ADP + Orthophosphate + 2-(Formamido)-N1-(5'-phosphoribosyl)acetamidine + L-Glutamate (R04463, EC 6.3.5.3). Catalysed by phosphoribosylformylglycinamidine synthase subunit PurS: purS (D7D52_04930); phosphoribosylformylglycinamidine synthase subunit PurQ / glutaminase: purQ (D7D52_04935); phosphoribosylformylglycinamidine synthase subunit PurL: purL (D7D52_04960).
5. 2-(Formamido)-N1-(5'-phosphoribosyl)acetamidine <=> Aminoimidazole ribotide. ATP + 2-(Formamido)-N1-(5'-phosphoribosyl)acetamidine <=> ADP + Orthophosphate + Aminoimidazole ribotide (R04208, EC 6.3.3.1). Catalysed by phosphoribosylformylglycinamidine cyclo-ligase: D7D52_05020.
6. Aminoimidazole ribotide <=> 5-Carboxyamino-1-(5-phospho-D-ribosyl)imidazole. ATP + Aminoimidazole ribotide + HCO3- <=> ADP + Orthophosphate + 5-Carboxyamino-1-(5-phospho-D-ribosyl)imidazole (R07404, EC 6.3.4.18). Catalysed by 5-(carboxyamino)imidazole ribonucleotide synthase: D7D52_15375.
7. 5-Carboxyamino-1-(5-phospho-D-ribosyl)imidazole <=> 1-(5-Phospho-D-ribosyl)-5-amino-4-imidazolecarboxylate (R07405, EC 5.4.99.18). Catalysed by 5-(carboxyamino)imidazole ribonucleotide mutase: purE (D7D52_15370).
8. 1-(5-Phospho-D-ribosyl)-5-amino-4-imidazolecarboxylate <=> 1-(5'-Phosphoribosyl)-5-amino-4-(N-succinocarboxamide)-imidazole. ATP + 1-(5-Phospho-D-ribosyl)-5-amino-4-imidazolecarboxylate + L-Aspartate <=> ADP + Orthophosphate + 1-(5'-Phosphoribosyl)-5-amino-4-(N-succinocarboxamide)-imidazole (R04591, EC 6.3.2.6). Catalysed by phosphoribosylaminoimidazole-succinocarboxamide synthase: D7D52_26770.
9. 1-(5'-Phosphoribosyl)-5-amino-4-(N-succinocarboxamide)-imidazole <=> 1-(5'-Phosphoribosyl)-5-amino-4-imidazolecarboxamide. 1-(5'-Phosphoribosyl)-5-amino-4-(N-succinocarboxamide)-imidazole <=> Fumarate + 1-(5'-Phosphoribosyl)-5-amino-4-imidazolecarboxamide (R04559, EC 4.3.2.2). Catalysed by adenylosuccinate lyase: D7D52_04875.
10. 1-(5'-Phosphoribosyl)-5-amino-4-imidazolecarboxamide <=> 1-(5'-Phosphoribosyl)-5-formamido-4-imidazolecarboxamide. 10-Formyltetrahydrofolate + 1-(5'-Phosphoribosyl)-5-amino-4-imidazolecarboxamide <=> Tetrahydrofolate + 1-(5'-Phosphoribosyl)-5-formamido-4-imidazolecarboxamide (R04560, EC 2.1.2.3). Catalysed by phosphoribosylaminoimidazolecarboxamide formyltransferase / IMP cyclohydrolase: purH (D7D52_03090).
11. 1-(5'-Phosphoribosyl)-5-formamido-4-imidazolecarboxamide <=> IMP. IMP + H2O <=> 1-(5'-Phosphoribosyl)-5-formamido-4-imidazolecarboxamide (R01127, EC 3.5.4.10). Catalysed by phosphoribosylaminoimidazolecarboxamide formyltransferase / IMP cyclohydrolase: purH.

Glycolysis (Embden-Meyerhof pathway), glucose => pyruvate (module M00001, complete in this genome):
1. alpha-D-Glucose <=> alpha-D-Glucose 6-phosphate. ATP + alpha-D-Glucose <=> ADP + alpha-D-Glucose 6-phosphate (R01786, EC 2.7.1.2). Catalysed by glucokinase: D7D52_06235, D7D52_10450, D7D52_18870. Alternatively: Polyphosphate + alpha-D-Glucose <=> Polyphosphate + alpha-D-Glucose 6-phosphate (R02189, EC 2.7.1.63). Catalysed by polyphosphate glucokinase: D7D52_22840, D7D52_36615.
2. alpha-D-Glucose 6-phosphate <=> D-Fructose 6-phosphate. Reaction R13199 (D7D52_03125), as in step 9 of module M00004.
3. D-Fructose 6-phosphate <=> D-Fructose 1,6-bisphosphate. ATP + D-Fructose 6-phosphate <=> ADP + D-Fructose 1,6-bisphosphate (R00756, EC 2.7.1.11). Catalysed by ATP-dependent phosphofructokinase / diphosphate-dependent phosphofructokinase: D7D52_08735.
4. D-Fructose 1,6-bisphosphate <=> Glycerone phosphate + D-Glyceraldehyde 3-phosphate. Reaction R01068 (D7D52_10465, D7D52_31270), as in step 5 of module M00165.
5. Glycerone phosphate <=> D-Glyceraldehyde 3-phosphate. Reaction R01015 (D7D52_12070), as in step 4 of module M00165.
6. D-Glyceraldehyde 3-phosphate <=> 3-Phospho-D-glyceroyl phosphate. Reaction R01061 (gap, D7D52_36835), as in step 3 of module M00165.
7. 3-Phospho-D-glyceroyl phosphate <=> 3-Phospho-D-glycerate. Reaction R01512 (D7D52_12065), as in step 2 of module M00165.
8. 3-Phospho-D-glycerate <=> 2-Phospho-D-glycerate. 2-Phospho-D-glycerate <=> 3-Phospho-D-glycerate (R01518, EC 5.4.2.11). Catalysed by 2,3-bisphosphoglycerate-dependent phosphoglycerate mutase: D7D52_06240.
9. 2-Phospho-D-glycerate <=> Phosphoenolpyruvate. 2-Phospho-D-glycerate <=> Phosphoenolpyruvate + H2O (R00658, EC 4.2.1.11). Catalysed by enolase 1/2/3: D7D52_02250.
10. Phosphoenolpyruvate <=> Pyruvate. ATP + Pyruvate <=> ADP + Phosphoenolpyruvate (R00200, EC 2.7.1.40). Catalysed by pyruvate kinase: pyk (D7D52_35145).

Histidine biosynthesis, PRPP => histidine (module M00026, complete in this genome):
1. 5-Phospho-alpha-D-ribose 1-diphosphate <=> 1-(5-Phospho-D-ribosyl)-ATP. 1-(5-Phospho-D-ribosyl)-ATP + Diphosphate <=> ATP + 5-Phospho-alpha-D-ribose 1-diphosphate (R01071, EC 2.4.2.17). Catalysed by ATP phosphoribosyltransferase: D7D52_30970.
2. 1-(5-Phospho-D-ribosyl)-ATP <=> Phosphoribosyl-AMP. 1-(5-Phospho-D-ribosyl)-ATP + H2O <=> Phosphoribosyl-AMP + Diphosphate (R04035, EC 3.6.1.31). Catalysed by phosphoribosyl-ATP pyrophosphohydrolase: D7D52_30975.
3. Phosphoribosyl-AMP <=> 5-(5-Phospho-D-ribosylaminoformimino)-1-(5-phosphoribosyl)-imidazole-4-carboxamide. Phosphoribosyl-AMP + H2O <=> 5-(5-Phospho-D-ribosylaminoformimino)-1-(5-phosphoribosyl)-imidazole-4-carboxamide (R04037, EC 3.5.4.19). Catalysed by phosphoribosyl-AMP cyclohydrolase: hisI (D7D52_35075).
4. 5-(5-Phospho-D-ribosylaminoformimino)-1-(5-phosphoribosyl)-imidazole-4-carboxamide <=> N-(5'-Phospho-D-1'-ribulosylformimino)-5-amino-1-(5''-phospho-D-ribosyl)-4-imidazolecarboxamide (R04640, EC 5.3.1.16). Catalysed by phosphoribosyl isomerase A: priA (D7D52_35060).
5. N-(5'-Phospho-D-1'-ribulosylformimino)-5-amino-1-(5''-phospho-D-ribosyl)-4-imidazolecarboxamide <=> D-erythro-1-(Imidazol-4-yl)glycerol 3-phosphate. N-(5'-Phospho-D-1'-ribulosylformimino)-5-amino-1-(5''-phospho-D-ribosyl)-4-imidazolecarboxamide + L-Glutamine <=> D-erythro-1-(Imidazol-4-yl)glycerol 3-phosphate + 1-(5'-Phosphoribosyl)-5-amino-4-imidazolecarboxamide + L-Glutamate (R04558, EC 4.3.2.10). Catalysed by imidazole glycerol-phosphate synthase subunit HisF: hisF (D7D52_35070); imidazole glycerol-phosphate synthase subunit HisH: hisH (D7D52_35040).
6. D-erythro-1-(Imidazol-4-yl)glycerol 3-phosphate <=> 3-(Imidazol-4-yl)-2-oxopropyl phosphate. D-erythro-1-(Imidazol-4-yl)glycerol 3-phosphate <=> 3-(Imidazol-4-yl)-2-oxopropyl phosphate + H2O (R03457, EC 4.2.1.19). Catalysed by imidazoleglycerol-phosphate dehydratase: hisB (D7D52_35035).
7. 3-(Imidazol-4-yl)-2-oxopropyl phosphate <=> L-Histidinol phosphate. L-Histidinol phosphate + 2-Oxoglutarate <=> 3-(Imidazol-4-yl)-2-oxopropyl phosphate + L-Glutamate (R03243, EC 2.6.1.9). Catalysed by histidinol-phosphate aminotransferase: D7D52_10800, D7D52_21715, hisC (D7D52_24850), D7D52_35030, D7D52_36270.
8. L-Histidinol phosphate <=> L-Histidinol. L-Histidinol phosphate + H2O <=> L-Histidinol + Orthophosphate (R03013, EC 3.1.3.15). Catalysed by histidinol-phosphatase: hisN (D7D52_30305).
9. L-Histidinol <=> L-Histidinal. L-Histidinol + NAD+ <=> L-Histidinal + NADH + H+ (R03012, EC 1.1.1.23). Catalysed by histidinol dehydrogenase: hisD (D7D52_35025).
10. L-Histidinal <=> L-Histidine. L-Histidinal + H2O + NAD+ <=> L-Histidine + NADH + H+ (R01163, EC 1.1.1.23). Catalysed by histidinol dehydrogenase: hisD.

Lysine biosynthesis, succinyl-DAP pathway, aspartate => lysine (module M00016, complete in this genome):
1. L-Aspartate <=> 4-Phospho-L-aspartate. ATP + L-Aspartate <=> ADP + 4-Phospho-L-aspartate (R00480, EC 2.7.2.4). Catalysed by aspartate kinase: D7D52_03480, D7D52_26475.
2. 4-Phospho-L-aspartate <=> L-Aspartate 4-semialdehyde. L-Aspartate 4-semialdehyde + Orthophosphate + NADP+ <=> 4-Phospho-L-aspartate + NADPH + H+ (R02291, EC 1.2.1.11). Catalysed by aspartate-semialdehyde dehydrogenase: D7D52_03485.
3. L-Aspartate 4-semialdehyde <=> (2S,4S)-4-Hydroxy-2,3,4,5-tetrahydrodipicolinate. L-Aspartate 4-semialdehyde + Pyruvate <=> (2S,4S)-4-Hydroxy-2,3,4,5-tetrahydrodipicolinate + H2O (R10147, EC 4.3.3.7). Catalysed by 4-hydroxy-tetrahydrodipicolinate synthase: dapA (D7D52_13815), dapA (D7D52_25730).
4. (2S,4S)-4-Hydroxy-2,3,4,5-tetrahydrodipicolinate <=> 2,3,4,5-Tetrahydrodipicolinate. 2,3,4,5-Tetrahydrodipicolinate + NAD+ + H2O <=> (2S,4S)-4-Hydroxy-2,3,4,5-tetrahydrodipicolinate + NADH + H+ (R04198, EC 1.17.1.8). Catalysed by 4-hydroxy-tetrahydrodipicolinate reductase: D7D52_24785, D7D52_29480. Alternatively: 2,3,4,5-Tetrahydrodipicolinate + NADP+ + H2O <=> (2S,4S)-4-Hydroxy-2,3,4,5-tetrahydrodipicolinate + NADPH + H+ (R04199, EC 1.17.1.8). Catalysed by 4-hydroxy-tetrahydrodipicolinate reductase: D7D52_24785, D7D52_29480.
5. 2,3,4,5-Tetrahydrodipicolinate <=> N-Succinyl-2-L-amino-6-oxoheptanedioate. Succinyl-CoA + 2,3,4,5-Tetrahydrodipicolinate + H2O <=> CoA + N-Succinyl-2-L-amino-6-oxoheptanedioate (R04365, EC 2.3.1.117). Catalysed by 2,3,4,5-tetrahydropyridine-2,6-dicarboxylate N-succinyltransferase: dapD (D7D52_01340).
6. N-Succinyl-2-L-amino-6-oxoheptanedioate <=> N-Succinyl-LL-2,6-diaminoheptanedioate. N-Succinyl-LL-2,6-diaminoheptanedioate + 2-Oxoglutarate <=> N-Succinyl-2-L-amino-6-oxoheptanedioate + L-Glutamate (R04475, EC 2.6.1.17). Catalysed by acetylornithine/N-succinyldiaminopimelate aminotransferase: D7D52_22570; N-succinyldiaminopimelate aminotransferase: dapC (D7D52_05295), D7D52_13875.
7. N-Succinyl-LL-2,6-diaminoheptanedioate <=> LL-2,6-Diaminoheptanedioate. N-Succinyl-LL-2,6-diaminoheptanedioate + H2O <=> Succinate + LL-2,6-Diaminoheptanedioate (R02734, EC 3.5.1.18). Catalysed by succinyl-diaminopimelate desuccinylase: D7D52_01335.
8. LL-2,6-Diaminoheptanedioate <=> meso-2,6-Diaminoheptanedioate (R02735, EC 5.1.1.7). Catalysed by diaminopimelate epimerase: D7D52_14515.
9. meso-2,6-Diaminoheptanedioate <=> L-Lysine. meso-2,6-Diaminoheptanedioate <=> L-Lysine + CO2 (R00451, EC 4.1.1.20). Catalysed by diaminopimelate decarboxylase: lysA (D7D52_15050), D7D52_17415, lysA (D7D52_30610).

Heme biosynthesis, plants and bacteria, glutamate => heme (module M00121, complete in this genome):
1. L-Glutamate <=> L-Glutamyl-tRNA(Glu). tRNA(Glu) + L-Glutamate + ATP <=> L-Glutamyl-tRNA(Glu) + Diphosphate + AMP (R05578, EC 6.1.1.17). Catalysed by glutamyl-tRNA synthetase: D7D52_16215, D7D52_28705.
2. L-Glutamyl-tRNA(Glu) <=> (S)-4-Amino-5-oxopentanoate. L-Glutamyl-tRNA(Glu) + NADPH + H+ <=> (S)-4-Amino-5-oxopentanoate + tRNA(Glu) + NADP+ (R04109, EC 1.2.1.70). Catalysed by glutamyl-tRNA reductase: D7D52_06360.
3. (S)-4-Amino-5-oxopentanoate <=> 5-Aminolevulinate. 5-Aminolevulinate <=> (S)-4-Amino-5-oxopentanoate (R02272, EC 5.4.3.8). Catalysed by glutamate-1-semialdehyde 2,1-aminomutase: hemL (D7D52_06410), D7D52_07585.
4. 5-Aminolevulinate <=> Porphobilinogen. 2 5-Aminolevulinate <=> Porphobilinogen + 2 H2O (R00036, EC 4.2.1.24). Catalysed by porphobilinogen synthase: hemB (D7D52_06380).
5. Porphobilinogen <=> Hydroxymethylbilane. 4 Porphobilinogen + H2O <=> Hydroxymethylbilane + 4 Ammonia (R00084, EC 2.5.1.61). Catalysed by hydroxymethylbilane synthase: D7D52_06365.
6. Hydroxymethylbilane <=> Uroporphyrinogen III. Hydroxymethylbilane <=> Uroporphyrinogen III + H2O (R03165, EC 4.2.1.75). Catalysed by uroporphyrinogen III methyltransferase / synthase: D7D52_06370.
7. Uroporphyrinogen III <=> Coproporphyrinogen III. Uroporphyrinogen III <=> Coproporphyrinogen III + 4 CO2 (R03197, EC 4.1.1.37). Catalysed by uroporphyrinogen decarboxylase: hemE (D7D52_23005).
8. Coproporphyrinogen III <=> Protoporphyrinogen IX. Coproporphyrinogen III + 2 S-Adenosyl-L-methionine <=> Protoporphyrinogen IX + 2 CO2 + 2 L-Methionine + 2 5'-Deoxyadenosine (R06895, EC 1.3.98.3). Catalysed by oxygen-independent coproporphyrinogen III oxidase: D7D52_26035.
9. Protoporphyrinogen IX <=> Protoporphyrin. Protoporphyrinogen IX + 3 Oxygen <=> Protoporphyrin + 3 Hydrogen peroxide (R03222, EC 1.3.3.4). Catalysed by protoporphyrinogen/coproporphyrinogen III oxidase: D7D52_23010.
10. Protoporphyrin <=> Heme. Protoporphyrin + Fe2+ <=> Heme + 2 H+ (R00310, EC 4.98.1.1). Catalysed by protoporphyrin/coproporphyrin ferrochelatase: D7D52_17970.

Gluconeogenesis, oxaloacetate => fructose-6P (module M00003, complete in this genome):
1. Oxaloacetate <=> Phosphoenolpyruvate. GTP + Oxaloacetate <=> GDP + Phosphoenolpyruvate + CO2 (R00431, EC 4.1.1.32). Catalysed by phosphoenolpyruvate carboxykinase (GTP): D7D52_21550. Alternatively: ITP + Oxaloacetate <=> IDP + Phosphoenolpyruvate + CO2 (R00726, EC 4.1.1.32). Catalysed by phosphoenolpyruvate carboxykinase (GTP): D7D52_21550.
2. Phosphoenolpyruvate <=> 2-Phospho-D-glycerate. Reaction R00658 (D7D52_02250), as in step 9 of module M00001.
3. 2-Phospho-D-glycerate <=> 3-Phospho-D-glycerate. Reaction R01518 (D7D52_06240), as in step 8 of module M00001.
4. 3-Phospho-D-glycerate <=> 3-Phospho-D-glyceroyl phosphate. Reaction R01512 (D7D52_12065), as in step 2 of module M00165.
5. 3-Phospho-D-glyceroyl phosphate <=> D-Glyceraldehyde 3-phosphate. Reaction R01061 (gap, D7D52_36835), as in step 3 of module M00165.
6. D-Glyceraldehyde 3-phosphate <=> Glycerone phosphate. Reaction R01015 (D7D52_12070), as in step 4 of module M00165.
7. Glycerone phosphate + D-Glyceraldehyde 3-phosphate <=> D-Fructose 1,6-bisphosphate. Reaction R01068 (D7D52_10465, D7D52_31270), as in step 5 of module M00165.
8. D-Fructose 1,6-bisphosphate <=> D-Fructose 6-phosphate. Reaction R00762 (glpX, D7D52_24365), as in step 6 of module M00165.

C5 isoprenoid biosynthesis, non-mevalonate pathway (module M00096, complete in this genome):
1. D-Glyceraldehyde 3-phosphate + Pyruvate <=> 1-Deoxy-D-xylulose 5-phosphate. Pyruvate + D-Glyceraldehyde 3-phosphate <=> 1-Deoxy-D-xylulose 5-phosphate + CO2 (R05636, EC 2.2.1.7). Catalysed by 1-deoxy-D-xylulose-5-phosphate synthase: dxs (D7D52_22985).
2. 1-Deoxy-D-xylulose 5-phosphate <=> 2-C-Methyl-D-erythritol 4-phosphate. 2-C-Methyl-D-erythritol 4-phosphate + NADP+ <=> 1-Deoxy-D-xylulose 5-phosphate + NADPH + H+ (R05688, EC 1.1.1.267). Catalysed by 1-deoxy-D-xylulose-5-phosphate reductoisomerase: D7D52_31700.
3. 2-C-Methyl-D-erythritol 4-phosphate <=> 4-(Cytidine 5'-diphospho)-2-C-methyl-D-erythritol. 2-C-Methyl-D-erythritol 4-phosphate + CTP <=> 4-(Cytidine 5'-diphospho)-2-C-methyl-D-erythritol + Diphosphate (R05633, EC 2.7.7.60). Catalysed by 2-C-methyl-D-erythritol 4-phosphate cytidylyltransferase: D7D52_04270.
4. 4-(Cytidine 5'-diphospho)-2-C-methyl-D-erythritol <=> 2-Phospho-4-(cytidine 5'-diphospho)-2-C-methyl-D-erythritol. 4-(Cytidine 5'-diphospho)-2-C-methyl-D-erythritol + ATP <=> 2-Phospho-4-(cytidine 5'-diphospho)-2-C-methyl-D-erythritol + ADP (R05634, EC 2.7.1.148). Catalysed by 4-diphosphocytidyl-2-C-methyl-D-erythritol kinase: D7D52_02490.
5. 2-Phospho-4-(cytidine 5'-diphospho)-2-C-methyl-D-erythritol <=> 2-C-Methyl-D-erythritol 2,4-cyclodiphosphate. 2-Phospho-4-(cytidine 5'-diphospho)-2-C-methyl-D-erythritol <=> 2-C-Methyl-D-erythritol 2,4-cyclodiphosphate + CMP (R05637, EC 4.6.1.12). Catalysed by 2-C-methyl-D-erythritol 2,4-cyclodiphosphate synthase: D7D52_04265.
6. 2-C-Methyl-D-erythritol 2,4-cyclodiphosphate <=> 1-Hydroxy-2-methyl-2-butenyl 4-diphosphate. 2-C-Methyl-D-erythritol 2,4-cyclodiphosphate + 2 Reduced ferredoxin <=> 1-Hydroxy-2-methyl-2-butenyl 4-diphosphate + H2O + 2 Oxidized ferredoxin (R08689, EC 1.17.7.1). Catalysed by (E)-4-hydroxy-3-methylbut-2-enyl-diphosphate synthase: D7D52_31685. Alternatively: 1-Hydroxy-2-methyl-2-butenyl 4-diphosphate + H2O + Oxidized flavodoxin <=> 2-C-Methyl-D-erythritol 2,4-cyclodiphosphate + Reduced flavodoxin (R10859, EC 1.17.7.3). Catalysed by (E)-4-hydroxy-3-methylbut-2-enyl-diphosphate synthase: D7D52_31685.
7. 1-Hydroxy-2-methyl-2-butenyl 4-diphosphate <=> Isopentenyl diphosphate. 1-Hydroxy-2-methyl-2-butenyl 4-diphosphate + 2 Reduced ferredoxin + 2 H+ <=> Isopentenyl diphosphate + 2 Oxidized ferredoxin + H2O (R05884, EC 1.17.7.4). Catalysed by 4-hydroxy-3-methylbut-2-en-1-yl diphosphate reductase: D7D52_01585.
8. Isopentenyl diphosphate <=> Dimethylallyl diphosphate (R01123, EC 5.3.3.2). Catalysed by isopentenyl-diphosphate Delta-isomerase: D7D52_22660.

Heme biosynthesis, bacteria, glutamyl-tRNA => coproporphyrin III => heme (module M00926, complete in this genome):
1. L-Glutamyl-tRNA(Glu) <=> (S)-4-Amino-5-oxopentanoate. Reaction R04109 (D7D52_06360), as in step 2 of module M00121.
2. (S)-4-Amino-5-oxopentanoate <=> 5-Aminolevulinate. Reaction R02272 (hemL, D7D52_07585), as in step 3 of module M00121.
3. 5-Aminolevulinate <=> Porphobilinogen. Reaction R00036 (hemB), as in step 4 of module M00121.
4. Porphobilinogen <=> Hydroxymethylbilane. Reaction R00084 (D7D52_06365), as in step 5 of module M00121.
5. Hydroxymethylbilane <=> Uroporphyrinogen III. Reaction R03165 (D7D52_06370), as in step 6 of module M00121.
6. Uroporphyrinogen III <=> Coproporphyrinogen III. Reaction R03197 (hemE), as in step 7 of module M00121.
7. Coproporphyrinogen III <=> Coproporphyrin III. Coproporphyrinogen III + 3 Oxygen <=> Coproporphyrin III + 3 Hydrogen peroxide (R04178, EC 1.3.3.15). Catalysed by protoporphyrinogen/coproporphyrinogen III oxidase: D7D52_23010.
8. Coproporphyrin III <=> Fe-coproporphyrin III. Fe-coproporphyrin III + 2 H+ <=> Coproporphyrin III + Fe2+ (R11329, EC 4.99.1.9). Catalysed by protoporphyrin/coproporphyrin ferrochelatase: D7D52_17970.
9. Fe-coproporphyrin III <=> Heme. Fe-coproporphyrin III + 2 Hydrogen peroxide <=> Heme + 2 CO2 + 4 H2O (R11522, EC 1.3.98.5). Catalysed by hydrogen peroxide-dependent heme synthase: D7D52_23020.

Deoxyribonucleotide biosynthesis, ADP/GDP/CDP/UDP => dATP/dGTP/dCTP/dUTP (module M00053, complete in this genome):
1. ADP <=> dADP. dADP + Thioredoxin disulfide + H2O <=> Thioredoxin + ADP (R02017, EC 1.17.4.1). Catalysed by ribonucleoside-diphosphate reductase alpha chain: nrdE (D7D52_09175); ribonucleoside-diphosphate reductase beta chain: nrdF (D7D52_09125).
2. dADP <=> dATP. ATP + dADP <=> ADP + dATP (R01137, EC 2.7.4.6). Catalysed by nucleoside-diphosphate kinase: D7D52_09820.
3. New starting compound: GDP <=> dGDP. dGDP + Thioredoxin disulfide + H2O <=> GDP + Thioredoxin (R02019, EC 1.17.4.1). Catalysed by ribonucleoside-diphosphate reductase alpha chain: nrdE; ribonucleoside-diphosphate reductase beta chain: nrdF.
4. dGDP <=> dGTP. ATP + dGDP <=> ADP + dGTP (R01857, EC 2.7.4.6). Catalysed by nucleoside-diphosphate kinase: D7D52_09820.
5. New starting compound: CDP <=> dCDP. dCDP + Thioredoxin disulfide + H2O <=> Thioredoxin + CDP (R02024, EC 1.17.4.1). Catalysed by ribonucleoside-diphosphate reductase alpha chain: nrdE; ribonucleoside-diphosphate reductase beta chain: nrdF.
6. dCDP <=> dCTP. ATP + dCDP <=> ADP + dCTP (R02326, EC 2.7.4.6). Catalysed by nucleoside-diphosphate kinase: D7D52_09820.
7. New starting compound: UDP <=> dUDP. dUDP + Thioredoxin disulfide + H2O <=> Thioredoxin + UDP (R02018, EC 1.17.4.1). Catalysed by ribonucleoside-diphosphate reductase alpha chain: nrdE; ribonucleoside-diphosphate reductase beta chain: nrdF.
8. dUDP <=> dUTP. ATP + dUDP <=> ADP + dUTP (R02331, EC 2.7.4.6). Catalysed by nucleoside-diphosphate kinase: D7D52_09820.

Siroheme biosynthesis, glutamyl-tRNA => siroheme (module M00846, complete in this genome):
1. L-Glutamyl-tRNA(Glu) <=> (S)-4-Amino-5-oxopentanoate. Reaction R04109 (D7D52_06360), as in step 2 of module M00121.
2. (S)-4-Amino-5-oxopentanoate <=> 5-Aminolevulinate. Reaction R02272 (hemL, D7D52_07585), as in step 3 of module M00121.
3. 5-Aminolevulinate <=> Porphobilinogen. Reaction R00036 (hemB), as in step 4 of module M00121.
4. Porphobilinogen <=> Hydroxymethylbilane. Reaction R00084 (D7D52_06365), as in step 5 of module M00121.
5. Hydroxymethylbilane <=> Uroporphyrinogen III. Reaction R03165 (D7D52_06370), as in step 6 of module M00121.
6. Uroporphyrinogen III <=> Precorrin 2. 2 S-Adenosyl-L-methionine + Uroporphyrinogen III <=> 2 S-Adenosyl-L-homocysteine + Precorrin 2 (R03194, EC 2.1.1.107). Catalysed by uroporphyrin-III C-methyltransferase / precorrin-2 dehydrogenase / sirohydrochlorin ferrochelatase: cobA (D7D52_29875); uroporphyrinogen III methyltransferase / synthase: D7D52_06370.
7. Precorrin 2 <=> Sirohydrochlorin. Precorrin 2 + NAD+ <=> Sirohydrochlorin + NADH + H+ (R03947, EC 1.3.1.76). Catalysed by uroporphyrin-III C-methyltransferase / precorrin-2 dehydrogenase / sirohydrochlorin ferrochelatase: cobA.
8. Sirohydrochlorin <=> Siroheme. Siroheme + 2 H+ <=> Fe2+ + Sirohydrochlorin (R02864, EC 4.99.1.4). Catalysed by uroporphyrin-III C-methyltransferase / precorrin-2 dehydrogenase / sirohydrochlorin ferrochelatase: cobA.

Methylcitrate cycle (module M00982, complete in this genome):
1. Oxaloacetate + Propanoyl-CoA <=> 2-Methylcitrate. 2-Methylcitrate + CoA <=> Propanoyl-CoA + Oxaloacetate + H2O (R00931, EC 2.3.3.5). Catalysed by 2-methylcitrate synthase: D7D52_13895.
2. 2-Methylcitrate <=> 2-Methyl-trans-aconitate. Reaction R11263. No gene is listed for this step.
3. 2-Methyl-trans-aconitate <=> (Z)-But-2-ene-1,2,3-tricarboxylate. Reaction R11264. No gene is listed for this step.
Alternative to steps 2-3: 2-Methylcitrate <=> (Z)-But-2-ene-1,2,3-tricarboxylate. 2-Methylcitrate <=> (Z)-But-2-ene-1,2,3-tricarboxylate + H2O (R04424, EC 4.2.1.79). Catalysed by 2-methylcitrate dehydratase: D7D52_13885.
4. (Z)-But-2-ene-1,2,3-tricarboxylate <=> (2S,3R)-3-Hydroxybutane-1,2,3-tricarboxylate. (2S,3R)-3-Hydroxybutane-1,2,3-tricarboxylate <=> (Z)-But-2-ene-1,2,3-tricarboxylate + H2O (R04425, EC 4.2.1.99). Catalysed by aconitate hydratase A / 2-methylisocitrate dehydratase: D7D52_18060.
5. (2S,3R)-3-Hydroxybutane-1,2,3-tricarboxylate <=> Succinate. (2S,3R)-3-Hydroxybutane-1,2,3-tricarboxylate <=> Pyruvate + Succinate (R00409, EC 4.1.3.30). Catalysed by isocitrate/methylisocitrate lyase: aceA (D7D52_05990); methylisocitrate lyase: prpB (D7D52_13890).
6. Succinate <=> Fumarate. Reaction R02164 (D7D52_09640, D7D52_12735, D7D52_15640, D7D52_09635, D7D52_12740, D7D52_15645, D7D52_09645, sdhC, D7D52_15635), as in step 8 of module M00009.
7. Fumarate <=> (S)-Malate. Reaction R01082 (D7D52_08595, D7D52_01615), as in step 9 of module M00009.
8. (S)-Malate <=> Oxaloacetate. Reaction R00342 (D7D52_11560), as in step 10 of module M00009. Alternatively: Reaction R00361 (mqo), as in step 10 of module M00009.

UDP-MurNAc biosynthesis, Fru-6P => UDP-MurNAc (module M00995, complete in this genome):
1. D-Fructose 6-phosphate <=> D-Glucosamine 6-phosphate. L-Glutamine + D-Fructose 6-phosphate <=> L-Glutamate + D-Glucosamine 6-phosphate (R00768, EC 2.6.1.16). Catalysed by glutamine---fructose-6-phosphate transaminase (isomerizing): glmS (D7D52_13265), glmS (D7D52_25710).
2. D-Glucosamine 6-phosphate <=> alpha-D-Glucosamine 1-phosphate. alpha-D-Glucosamine 1-phosphate <=> D-Glucosamine 6-phosphate (R02060, EC 5.4.2.10). Catalysed by phosphoglucosamine mutase: D7D52_25675.
3. alpha-D-Glucosamine 1-phosphate <=> N-Acetyl-alpha-D-glucosamine 1-phosphate. Acetyl-CoA + alpha-D-Glucosamine 1-phosphate <=> CoA + N-Acetyl-alpha-D-glucosamine 1-phosphate (R05332, EC 2.3.1.157). Catalysed by bifunctional UDP-N-acetylglucosamine pyrophosphorylase / glucosamine-1-phosphate N-acetyltransferase: glmU (D7D52_02375).
4. N-Acetyl-alpha-D-glucosamine 1-phosphate <=> UDP-N-acetyl-alpha-D-glucosamine. UTP + N-Acetyl-alpha-D-glucosamine 1-phosphate <=> Diphosphate + UDP-N-acetyl-alpha-D-glucosamine (R00416, EC 2.7.7.23). Catalysed by bifunctional UDP-N-acetylglucosamine pyrophosphorylase / glucosamine-1-phosphate N-acetyltransferase: glmU.
5. UDP-N-acetyl-alpha-D-glucosamine <=> UDP-N-acetyl-3-(1-carboxyvinyl)-D-glucosamine. Phosphoenolpyruvate + UDP-N-acetyl-alpha-D-glucosamine <=> UDP-N-acetyl-3-(1-carboxyvinyl)-D-glucosamine + Orthophosphate (R00660, EC 2.5.1.7). Catalysed by UDP-N-acetylglucosamine 1-carboxyvinyltransferase: murA (D7D52_14915), D7D52_34250.
6. UDP-N-acetyl-3-(1-carboxyvinyl)-D-glucosamine <=> UDP-N-acetylmuramate. UDP-N-acetylmuramate + NAD+ <=> UDP-N-acetyl-3-(1-carboxyvinyl)-D-glucosamine + NADH + H+ (R03191, EC 1.3.1.98). Catalysed by UDP-N-acetylmuramate dehydrogenase: D7D52_06170. Alternatively: UDP-N-acetylmuramate + NADP+ <=> UDP-N-acetyl-3-(1-carboxyvinyl)-D-glucosamine + NADPH + H+ (R03192, EC 1.3.1.98). Catalysed by UDP-N-acetylmuramate dehydrogenase: D7D52_06170.

Glyoxylate cycle (module M00012, complete in this genome):
1. Acetyl-CoA + Oxaloacetate <=> Citrate. Reaction R00351 (D7D52_05375, D7D52_05390, D7D52_12075, D7D52_12080, D7D52_13895), as in step 1 of module M00009.
